eciSM966 (ecModels, model): Other types of O-glycan biosynthesis
Organism: an organism that the file does not name
28 reactions and 11 genes.

- G10614 + G10842 → G10620 + G10843 in the cytoplasm. G10614[c]+G10842[c]<=>G10620[c]+G10843[c] (EC 2.4.1.-), encoded by MNN1 [KLMA_80063] or MNN1 [KLMA_80064] or PAN1 [KLMA_50368].
- G10620 + G10843 → G10614 + G10842 in the cytoplasm. G10614[c]+G10842[c]<=>G10620[c]+G10843[c] (reversible) (EC 2.4.1.-), encoded by MNN1 [KLMA_80063] or MNN1 [KLMA_80064] or PAN1 [KLMA_50368].
- G10614 + G10843 → G10620 + G11055 in the cytoplasm. G10614[c]+G10843[c]<=>G10620[c]+G11055[c] (EC 2.4.1.-), encoded by MNN1 [KLMA_80063] or MNN1 [KLMA_80064] or PAN1 [KLMA_50368].
- G10620 + G11055 → G10614 + G10843 in the cytoplasm. G10614[c]+G10843[c]<=>G10620[c]+G11055[c] (reversible) (EC 2.4.1.-), encoded by MNN1 [KLMA_80063] or MNN1 [KLMA_80064] or PAN1 [KLMA_50368].
- G10614 + mannan → G10620 + G10737 in the cytoplasm. G10614[c]+mannan[c]<=>G10620[c]+G10737[c] (EC 2.4.1.-), encoded by KTR1 [KLMA_70427] or KTR1 [KLMA_80225] or MNT2 [KLMA_30349].
- G10620 + G10737 → G10614 + mannan in the cytoplasm. G10614[c]+mannan[c]<=>G10620[c]+G10737[c] (reversible) (EC 2.4.1.-), encoded by KTR1 [KLMA_70427] or KTR1 [KLMA_80225] or MNT2 [KLMA_30349].
- dolichyl phosphate + H+ + mannan → pmet_r_0908_REV in the cytoplasm. dolichyl D-mannosyl phosphate[c]<=>dolichyl phosphate[c]+mannan[c] (reversible) (arm), encoded by PMT1 [KLMA_20657] or PMT2 [KLMA_30233] or PMT4 [KLMA_40486] or PMT6 [KLMA_40257] or PMT7 [KLMA_30539].
- 0.05176 prot_W0T6R7 + pmet_r_0908_REV → dolichyl D-mannosyl phosphate in the cytoplasm. dolichyl D-mannosyl phosphate[c]<=>dolichyl phosphate[c]+mannan[c] (reversible) (No1), encoded by PMT1 [KLMA_20657].
- dolichyl D-mannosyl phosphate → pmet_r_0908 in the cytoplasm. dolichyl D-mannosyl phosphate[c]<=>dolichyl phosphate[c]+mannan[c] (arm), encoded by PMT1 [KLMA_20657] or PMT2 [KLMA_30233] or PMT4 [KLMA_40486] or PMT6 [KLMA_40257] or PMT7 [KLMA_30539].
- pmet_r_0908 + 0.05176 prot_W0T6R7 → dolichyl phosphate + H+ + mannan in the cytoplasm. dolichyl D-mannosyl phosphate[c]<=>dolichyl phosphate[c]+mannan[c] (No1), encoded by PMT1 [KLMA_20657].
- pmet_r_0908 + 0.05176 prot_W0T8Z8 → dolichyl phosphate + H+ + mannan in the cytoplasm. dolichyl D-mannosyl phosphate[c]<=>dolichyl phosphate[c]+mannan[c] (No2), encoded by PMT2 [KLMA_30233].
- pmet_r_0908 + 0.05176 prot_W0TAS3 → dolichyl phosphate + H+ + mannan in the cytoplasm. dolichyl D-mannosyl phosphate[c]<=>dolichyl phosphate[c]+mannan[c] (No3), encoded by PMT4 [KLMA_40486].
- pmet_r_0908 + 0.05176 prot_W0TBT3 → dolichyl phosphate + H+ + mannan in the cytoplasm. dolichyl D-mannosyl phosphate[c]<=>dolichyl phosphate[c]+mannan[c] (No4), encoded by PMT6 [KLMA_40257].
- pmet_r_0908 + 0.05176 prot_W0TCL9 → dolichyl phosphate + H+ + mannan in the cytoplasm. dolichyl D-mannosyl phosphate[c]<=>dolichyl phosphate[c]+mannan[c] (No5), encoded by PMT7 [KLMA_30539].
- 0.05176 prot_W0T8Z8 + pmet_r_0908_REV → dolichyl D-mannosyl phosphate in the cytoplasm. dolichyl D-mannosyl phosphate[c]<=>dolichyl phosphate[c]+mannan[c] (reversible) (No2), encoded by PMT2 [KLMA_30233].
- 0.05176 prot_W0TAS3 + pmet_r_0908_REV → dolichyl D-mannosyl phosphate in the cytoplasm. dolichyl D-mannosyl phosphate[c]<=>dolichyl phosphate[c]+mannan[c] (reversible) (No3), encoded by PMT4 [KLMA_40486].
- 0.05176 prot_W0TBT3 + pmet_r_0908_REV → dolichyl D-mannosyl phosphate in the cytoplasm. dolichyl D-mannosyl phosphate[c]<=>dolichyl phosphate[c]+mannan[c] (reversible) (No4), encoded by PMT6 [KLMA_40257].
- 0.05176 prot_W0TCL9 + pmet_r_0908_REV → dolichyl D-mannosyl phosphate in the cytoplasm. dolichyl D-mannosyl phosphate[c]<=>dolichyl phosphate[c]+mannan[c] (reversible) (No5), encoded by PMT7 [KLMA_30539].
- G10614 + G10737 → G10620 + G10842 in the cytoplasm. G10614[c]+G10737[c]<=>G10620[c]+G10842[c] (EC 2.4.1.-), encoded by KTR1 [KLMA_70427] or KTR1 [KLMA_80225] or MNT2 [KLMA_30349].
- G10620 + G10842 → G10614 + G10737 in the cytoplasm. G10614[c]+G10737[c]<=>G10620[c]+G10842[c] (reversible) (EC 2.4.1.-), encoded by KTR1 [KLMA_70427] or KTR1 [KLMA_80225] or MNT2 [KLMA_30349].
- G10614 + G10842 → G10620 + G10843 in the mitochondrion. G10614[m]+G10842[m]<=>G10620[m]+G10843[m] (EC 2.4.1.-), encoded by MNN1 [KLMA_80062].
- G10620 + G10843 → G10614 + G10842 in the mitochondrion. G10614[m]+G10842[m]<=>G10620[m]+G10843[m] (reversible) (EC 2.4.1.-), encoded by MNN1 [KLMA_80062].
- G10614 + G10843 → G10620 + G11055 in the mitochondrion. G10614[m]+G10843[m]<=>G10620[m]+G11055[m] (EC 2.4.1.-), encoded by MNN1 [KLMA_80062].
- G10620 + G11055 → G10614 + G10843 in the mitochondrion. G10614[m]+G10843[m]<=>G10620[m]+G11055[m] (reversible) (EC 2.4.1.-), encoded by MNN1 [KLMA_80062].
- G10614 + mannan → G10620 + G10737 in the endoplasmic Reticulum. G10614[r]+mannan[r]<=>G10620[r]+G10737[r] (EC 2.4.1.-), encoded by KTR3 [KLMA_10739] or YUR1 [KLMA_10350].
- G10620 + G10737 → G10614 + mannan in the endoplasmic Reticulum. G10614[r]+mannan[r]<=>G10620[r]+G10737[r] (reversible) (EC 2.4.1.-), encoded by KTR3 [KLMA_10739] or YUR1 [KLMA_10350].
- G10614 + G10737 → G10620 + G10842 in the endoplasmic Reticulum. G10614[r]+G10737[r]<=>G10620[r]+G10842[r] (EC 2.4.1.-), encoded by KTR3 [KLMA_10739] or YUR1 [KLMA_10350].
- G10620 + G10842 → G10614 + G10737 in the endoplasmic Reticulum. G10614[r]+G10737[r]<=>G10620[r]+G10842[r] (reversible) (EC 2.4.1.-), encoded by KTR3 [KLMA_10739] or YUR1 [KLMA_10350].

Genes: MNN1, PAN1, KTR1, MNT2, KTR3, YUR1, PMT1, PMT2, PMT4, PMT6, PMT7